Thiamine metabolism in Yersinia enterocolitica subsp palearctica 647 5307
Subsystem of AGORA2 Yersinia enterocolitica subsp palearctica 647 5307, a genome-scale metabolic model of Yersinia enterocolitica subsp palearctica 647 5307, version 2.01. It holds 14 reactions and 19 genes.

reaction | equation | compartment | EC | gene rule | PMID
AHMMPS: 4-amino-5-hydroxymethyl-2-methylpyrimidine synthetase | 5-amino-1-(5-phospho-D-ribosyl)imidazole + H2O => 4-Amino-5-hydroxymethyl-2-methylpyrimidine + glycolaldehyde + 0.5 O2 + phosphate | cytosol | - | YEPA_RS20255 | -
HMPK1: hydroxymethylpyrimidine kinase (ATP) | 4-Amino-5-hydroxymethyl-2-methylpyrimidine + ATP => 4-Amino-2-methyl-5-phosphomethylpyrimidine + ADP + H+ | cytosol | 2.7.1.49 | YEPA_RS02280 | -
PMPK: phosphomethylpyrimidine kinase | 4-Amino-2-methyl-5-phosphomethylpyrimidine + ATP => 2-Methyl-4-amino-5-hydroxymethylpyrimidine diphosphate + ADP | cytosol | 2.7.4.7 | 940288.3.1136_18.peg | -
TMPPP: thiamine-phosphate diphosphorylase | 2-Methyl-4-amino-5-hydroxymethylpyrimidine diphosphate + 4-Methyl-5-(2-phosphoethyl)-thiazole + H+ => Diphosphate + Thiamin monophosphate | cytosol | 2.5.1.3 | YEPA_RS20260 | -
TMPK: thiamine-phosphate kinase | ATP + Thiamin monophosphate => ADP + Thiamine diphosphate | cytosol | 2.7.4.16 | YEPA_RS16950 or WP_005166506.1 | -
TMPPP_1: Thiamine-phosphate diphosphorylase | 2-Methyl-4-amino-5-hydroxymethylpyrimidine diphosphate + 4-Methyl-5-[2-(phosphonooxy)ethyl]-1,3-thiazole-2-carboxylate + 2 H+ <=> CO2 + Diphosphate + Thiamin monophosphate | cytosol | - | 940288.3.4165_5.peg | -
AMPMS2: 4-amino-2-methyl-5-phosphomethylpyrimidine synthetase | 5-amino-1-(5-phospho-D-ribosyl)imidazole + H2O + NAD+ => 4-Amino-2-methyl-5-phosphomethylpyrimidine + 2 Formate + 3 H+ + NADH | cytosol | - | - | -
AMPMS3: 4-amino-2-methyl-5-phosphomethylpyrimidine synthetase | 5-amino-1-(5-phospho-D-ribosyl)imidazole + S-Adenosyl-L-methionine => 4-Amino-2-methyl-5-phosphomethylpyrimidine + carbon monoxide + 5-Deoxyadenosine + Formate + 2 H+ + L-methionine | cytosol | - | 940288.3.4164_16.peg | -
THII: tRNA uracil 4-sulfurtransferase | Adenylyl-[ThiS protein] + S-sulfanylcysteine-[IscS protein] + NADPH <=> AMP + HS-[IscS protein] + NADP+ + Thiocarboxy-[ThiS protein] | cytosol | - | 940288.3.3360_15.peg | -
DXYTST: Thiazole synthase | 1-deoxy-D-xylulose 5-phosphate + Iminoglycine + Thiocarboxy-[ThiS protein] <=> 2-[(2R,5Z)-2-Carboxy-4-methylthiazol-5(2H)-ylidene]ethyl phosphate + 2 H2O + H+ + [ThiS protein] | cytosol | - | 940288.3.4168.peg | -
THZPSN: thiazole phosphate synthesis | ATP + L-cysteine + 1-deoxy-D-xylulose 5-phosphate + L-tyrosine => 4-Hydroxy-benzyl alcohol + 4-Methyl-5-(2-phosphoethyl)-thiazole + L-alanine + AMP + CO2 + H2O + H+ + Diphosphate | cytosol | - | unknown genes and WP_032899846.1 and YEPA_RS20275 and YEPA_RS20265 and YEPA_RS20270 | -
TMK: thiamine kinase | ATP + Thiamin => ADP + H+ + Thiamin monophosphate | cytosol | 2.7.1.89 | WP_005157439.1 | -
TMN: thiaminase | H2O + Thiamin => 4-Amino-5-hydroxymethyl-2-methylpyrimidine + 4-Methyl-5-(2-hydroxyethyl)-thiazole + H+ | cytosol | 3.5.99.2 | YEPA_RS15995 or WP_005163359.1 | -
HETZK: hydroxyethylthiazole kinase | 4-Methyl-5-(2-hydroxyethyl)-thiazole + ATP => 4-Methyl-5-(2-phosphoethyl)-thiazole + ADP + H+ | cytosol | 2.7.1.50 | YEPA_RS18420 or WP_005157239.1 | -